GCA_000012845.1 (dienerlab/2026_strain_course): acetate and ATP formation from acetyl-CoA I
Organism: an organism or community that the file does not name
3 reactions and 3 genes.

reaction | equation | compartment | EC | gene rule | PMID
rxn00173_c0: acetyl-CoA:phosphate acetyltransferase | Phosphate + Acetyl-CoA <=> CoA + Acetylphosphate | cytosol | 2.3.1.8 | CP000140_1_3400 | -
rxn00225_c0: ATP:acetate phosphotransferase | ATP + Acetate <=> ADP + Acetylphosphate | cytosol | 2.7.2.1 | CP000140_1_3401 or CP000140_1_3615 | -
rxn00985_c0: ATP:propanoate phosphotransferase | ATP + Propionate <=> ADP + Propionyl phosphate | cytosol | 2.7.2.15, 2.7.2.1 | CP000140_1_3401 or CP000140_1_3615 | -

Genes: CP000140_1_3400, CP000140_1_3401, CP000140_1_3615